Pathway: Amino sugar and nucleotide sugar metabolism - Mycobacterium tuberculosis KZN 4207
KEGG pathway mtk00520
Organism: Mycobacterium tuberculosis KZN 4207 (Prokaryotes > Bacteria > Actinomycetota > Mycobacterium)
Projected from a reference pathway through KEGG orthologs, so not all of it need apply to this organism.
Class: Metabolism > Glycan biosynthesis and metabolism

## UDP-MurNAc biosynthesis, Fru-6P => UDP-MurNAc (module M00995, complete in this genome)
1) D-Fructose 6-phosphate => D-Glucosamine 6-phosphate. L-Glutamine + D-Fructose 6-phosphate <=> L-Glutamate + D-Glucosamine 6-phosphate (R00768, EC 2.6.1.16). Catalysed by glutamine---fructose-6-phosphate transaminase (isomerizing): TBSG_03506.
2) D-Glucosamine 6-phosphate <=> alpha-D-Glucosamine 1-phosphate. alpha-D-Glucosamine 1-phosphate <=> D-Glucosamine 6-phosphate (R02060, EC 5.4.2.10). Catalysed by phosphoglucosamine mutase: TBSG_03511.
3) alpha-D-Glucosamine 1-phosphate => N-Acetyl-alpha-D-glucosamine 1-phosphate. Acetyl-CoA + alpha-D-Glucosamine 1-phosphate <=> CoA + N-Acetyl-alpha-D-glucosamine 1-phosphate (R05332, EC 2.3.1.157). Catalysed by bifunctional UDP-N-acetylglucosamine pyrophosphorylase / glucosamine-1-phosphate N-acetyltransferase: TBSG_02989.
4) N-Acetyl-alpha-D-glucosamine 1-phosphate => UDP-N-acetyl-alpha-D-glucosamine. UTP + N-Acetyl-alpha-D-glucosamine 1-phosphate <=> Diphosphate + UDP-N-acetyl-alpha-D-glucosamine (R00416, EC 2.7.7.23). Catalysed by bifunctional UDP-N-acetylglucosamine pyrophosphorylase / glucosamine-1-phosphate N-acetyltransferase: TBSG_02989.
5) UDP-N-acetyl-alpha-D-glucosamine => UDP-N-acetyl-3-(1-carboxyvinyl)-D-glucosamine. Phosphoenolpyruvate + UDP-N-acetyl-alpha-D-glucosamine <=> UDP-N-acetyl-3-(1-carboxyvinyl)-D-glucosamine + Orthophosphate (R00660, EC 2.5.1.7). Catalysed by UDP-N-acetylglucosamine 1-carboxyvinyltransferase: TBSG_02679.
6) UDP-N-acetyl-3-(1-carboxyvinyl)-D-glucosamine => UDP-N-acetylmuramate. UDP-N-acetylmuramate + NAD+ <=> UDP-N-acetyl-3-(1-carboxyvinyl)-D-glucosamine + NADH + H+ (R03191, EC 1.3.1.98). Catalysed by UDP-N-acetylmuramate dehydrogenase: TBSG_00490. Alternatively: UDP-N-acetylmuramate + NADP+ <=> UDP-N-acetyl-3-(1-carboxyvinyl)-D-glucosamine + NADPH + H+ (R03192, EC 1.3.1.98). Catalysed by UDP-N-acetylmuramate dehydrogenase: TBSG_00490.

## UDP-Glc biosynthesis, Glc => UDP-Glc (module M00549, complete in this genome)
1) alpha-D-Glucose => alpha-D-Glucose 6-phosphate. ATP + alpha-D-Glucose <=> ADP + alpha-D-Glucose 6-phosphate (R01786, EC 2.7.1.2). Catalysed by glucokinase: TBSG_00665. Alternatively: Polyphosphate + alpha-D-Glucose <=> Polyphosphate + alpha-D-Glucose 6-phosphate (R02189, EC 2.7.1.63). Catalysed by polyphosphate glucokinase: TBSG_01282.
2) alpha-D-Glucose 6-phosphate <=> D-Glucose 1-phosphate. D-Glucose 1-phosphate <=> alpha-D-Glucose 6-phosphate (R00959, EC 5.4.2.2). Catalysed by phosphoglucomutase: TBSG_00905.
3) D-Glucose 1-phosphate <=> UDP-glucose. UTP + D-Glucose 1-phosphate <=> Diphosphate + UDP-glucose (R00289, EC 2.7.7.9). Catalysed by UTP--glucose-1-phosphate uridylyltransferase: TBSG_03015.

## GDP-Man biosynthesis, Fru-6P => GDP-Man (module M01000, complete in this genome)
1) D-Fructose 6-phosphate <=> D-Mannose 6-phosphate. D-Mannose 6-phosphate <=> D-Fructose 6-phosphate (R00772, EC 5.3.1.8). Catalysed by mannose-6-phosphate isomerase: TBSG_03326.
2) D-Mannose 6-phosphate <=> D-Mannose 1-phosphate (R01818, EC 5.4.2.8). Catalysed by phosphomannomutase: TBSG_03328, TBSG_03379.
3) D-Mannose 1-phosphate <=> GDP-mannose. GTP + D-Mannose 1-phosphate <=> Diphosphate + GDP-mannose (R00885, EC 2.7.7.13). Catalysed by mannose-1-phosphate guanylyltransferase: TBSG_03335.

## UDP-Gal biosynthesis, Gal => UDP-Gal (module M00554, complete in this genome)
1) alpha-D-Galactose => alpha-D-Galactose 1-phosphate. ATP + alpha-D-Galactose <=> ADP + alpha-D-Galactose 1-phosphate (R01092, EC 2.7.1.6). Catalysed by galactokinase: TBSG_00633.
2) alpha-D-Galactose 1-phosphate <=> UDP-alpha-D-galactose. UDP-glucose + alpha-D-Galactose 1-phosphate <=> D-Glucose 1-phosphate + UDP-alpha-D-galactose (R00955, EC 2.7.7.12). Catalysed by UDPglucose--hexose-1-phosphate uridylyltransferase: TBSG_00631, TBSG_00632.

## UDP-Galf biosynthesis, UDP-Glc => UDP-Galf (module M01004, complete in this genome)
1) UDP-glucose <=> UDP-alpha-D-galactose (R00291, EC 5.1.3.2). Catalysed by UDP-glucose 4-epimerase: TBSG_00513, TBSG_03696.
2) UDP-alpha-D-galactose <=> UDP-alpha-D-galactofuranose (R00505, EC 5.4.99.9). Catalysed by UDP-galactopyranose mutase: TBSG_03879.

## Further reactions
  UDP-glucose => UDP-glucuronate. UDP-glucose + H2O + 2 NAD+ <=> UDP-glucuronate + 2 NADH + 2 H+ (R00286, EC 1.1.1.22). Catalysed by UDPglucose 6-dehydrogenase: TBSG_00329.
  N-Acetyl-D-glucosamine 6-phosphate => D-Glucosamine 6-phosphate. N-Acetyl-D-glucosamine 6-phosphate + H2O <=> D-Glucosamine 6-phosphate + Acetate (R02059, EC 3.5.1.25). Catalysed by N-acetylglucosamine-6-phosphate deacetylase: TBSG_03404.
  Chitobiose => N-Acetyl-D-glucosamine. Chitobiose + H2O <=> 2 N-Acetyl-D-glucosamine (R00022, EC 3.2.1.52). Catalysed by beta-N-acetylhexosaminidase: TBSG_00242.
  alpha-D-Glucose 6-phosphate <=> beta-D-Fructose 6-phosphate (R02740, EC 5.3.1.9). Catalysed by glucose-6-phosphate isomerase: TBSG_03064.
  alpha-D-Glucose 6-phosphate <=> D-Fructose 6-phosphate (R13199, EC 5.3.1.9). Catalysed by glucose-6-phosphate isomerase: TBSG_03064.
  D-Glucose 1-phosphate <=> ADP-glucose. ATP + D-Glucose 1-phosphate <=> Diphosphate + ADP-glucose (R00948, EC 2.7.7.27). Catalysed by glucose-1-phosphate adenylyltransferase: TBSG_02783.
  D-Glucose 1-phosphate => dTDP-glucose. dTTP + D-Glucose 1-phosphate <=> Diphosphate + dTDP-glucose (R02328, EC 2.7.7.24). Catalysed by glucose-1-phosphate thymidylyltransferase: TBSG_00341.
  UDP-L-arabinose <=> UDP-L-arabinofuranose (R09009, EC 5.4.99.9). Catalysed by UDP-galactopyranose mutase: TBSG_03879.

## Modules complete in this genome
  UDP-Glc biosynthesis, Glc => UDP-Glc (M00549)
  UDP-Gal biosynthesis, Gal => UDP-Gal (M00554)
  UDP-GlcNAc biosynthesis, prokaryotes, Fru-6P => UDP-GlcNAc (M00909)
  UDP-MurNAc biosynthesis, Fru-6P => UDP-MurNAc (M00995)
  UDP-Galf biosynthesis, UDP-Glc => UDP-Galf (M01004)
  GDP-Man biosynthesis, Fru-6P => GDP-Man (M01000)
